Anthocyanin biosynthesis in Escherichia coli
Subsystem of Escherichia_coli_str__K-12_substr__MG1655_SEED_model (cdanielmachado/carveme_paper), a genome-scale metabolic model of Escherichia coli. It holds 6 reactions and 1 gene.
The model file names no subsystems; reactions are grouped by the subsystem or pathway that their identifiers have in BiGG, VMH, KEGG or MetaCyc, so a group may be only a fragment of its pathway.

reaction | equation | compartment | EC | gene rule | PMID
rxn07670_c0: hydroxycinnamoyl CoA anthocyanidin 3 5 diglucoside 5 O glucoside 6 O hydroxycinnamoyltransferase | 4-Coumaroyl-CoA + Pelargonin ⇌ CoA + Pelargonidin 3-O-beta-D-glucoside 5-O-(6-coumaroyl-beta-D-glucoside) | cytosol_0 | 2.3.1.153 | glmU [b3730] | -
rxn07721_c0: hydroxycinnamoyl CoA anthocyanidin 3 5 diglucoside 5 O glucoside 6 O hydroxycinnamoyltransferase | Caffeoyl-CoA + Cyanin ⇌ CoA + Cyanidin 3-glucoside 5-caffeoylglucoside | cytosol_0 | 2.3.1.153 | glmU [b3730] | -
rxn07734_c0: hydroxycinnamoyl CoA anthocyanidin 3 5 diglucoside 5 O glucoside 6 O hydroxycinnamoyltransferase | Caffeoyl-CoA + Delphin ⇌ CoA + Delphinidin 3-glucoside 5-caffoyl-glucoside | cytosol_0 | 2.3.1.153 | glmU [b3730] | -
rxn07673_c0: hydroxycinnamoyl CoA anthocyanidin 3 5 diglucoside 5 O glucoside 6 O hydroxycinnamoyltransferase | 4-Coumaroyl-CoA + Delphin ⇌ CoA + Delphinidin 3-O-beta-D-glucoside 5-O-(6-coumaroyl-beta-D-glucoside) | cytosol_0 | 2.3.1.153 | glmU [b3730] | -
rxn07720_c0: hydroxycinnamoyl CoA anthocyanidin 3 5 diglucoside 5 O glucoside 6 O hydroxycinnamoyltransferase | Caffeoyl-CoA + Pelargonin ⇌ CoA + Pelargonidin 3-glucoside 5-caffeoylglucoside | cytosol_0 | 2.3.1.153 | glmU [b3730] | -
rxn07672_c0: hydroxycinnamoyl CoA anthocyanidin 3 5 diglucoside 5 O glucoside 6 O hydroxycinnamoyltransferase | 4-Coumaroyl-CoA + Cyanin ⇌ CoA + Cyanidin 3-O-beta-D-glucoside 5-O-(6-coumaroyl-beta-D-glucoside) | cytosol_0 | 2.3.1.153 | glmU [b3730] | -